Pathway: Biosynthesis of nucleotide sugars - Blastochloris tepida
KEGG pathway blag01250
Organism: Blastochloris tepida (Prokaryotes > Bacteria > Alphaproteobacteria > Blastochloris)
Genes are placed on KEGG's reference pathway by orthology. The organism may not use every step.
Class: Pathway map

## UDP-MurNAc biosynthesis, Fru-6P => UDP-MurNAc (module M00995, complete in this genome)
1) D-Fructose 6-phosphate => D-Glucosamine 6-phosphate. L-Glutamine + D-Fructose 6-phosphate <=> L-Glutamate + D-Glucosamine 6-phosphate (R00768, EC 2.6.1.16). Catalysed by glutamine---fructose-6-phosphate transaminase (isomerizing): glmS (BLTE_09570).
2) D-Glucosamine 6-phosphate => alpha-D-Glucosamine 1-phosphate. alpha-D-Glucosamine 1-phosphate <=> D-Glucosamine 6-phosphate (R02060, EC 5.4.2.10). Catalysed by phosphoglucosamine mutase: glmM (BLTE_35750).
3) alpha-D-Glucosamine 1-phosphate => N-Acetyl-alpha-D-glucosamine 1-phosphate. Acetyl-CoA + alpha-D-Glucosamine 1-phosphate <=> CoA + N-Acetyl-alpha-D-glucosamine 1-phosphate (R05332, EC 2.3.1.157). Catalysed by bifunctional UDP-N-acetylglucosamine pyrophosphorylase / glucosamine-1-phosphate N-acetyltransferase: glmU (BLTE_09560).
4) N-Acetyl-alpha-D-glucosamine 1-phosphate => UDP-N-acetyl-alpha-D-glucosamine. UTP + N-Acetyl-alpha-D-glucosamine 1-phosphate <=> Diphosphate + UDP-N-acetyl-alpha-D-glucosamine (R00416, EC 2.7.7.23). Catalysed by bifunctional UDP-N-acetylglucosamine pyrophosphorylase / glucosamine-1-phosphate N-acetyltransferase: glmU.
5) UDP-N-acetyl-alpha-D-glucosamine => UDP-N-acetyl-3-(1-carboxyvinyl)-D-glucosamine. Phosphoenolpyruvate + UDP-N-acetyl-alpha-D-glucosamine <=> UDP-N-acetyl-3-(1-carboxyvinyl)-D-glucosamine + Orthophosphate (R00660, EC 2.5.1.7). Catalysed by UDP-N-acetylglucosamine 1-carboxyvinyltransferase: murA (BLTE_23710).
6) UDP-N-acetyl-3-(1-carboxyvinyl)-D-glucosamine => UDP-N-acetylmuramate. UDP-N-acetylmuramate + NAD+ <=> UDP-N-acetyl-3-(1-carboxyvinyl)-D-glucosamine + NADH + H+ (R03191, EC 1.3.1.98). Catalysed by UDP-N-acetylmuramate dehydrogenase: murB (BLTE_02860). Alternatively: UDP-N-acetylmuramate + NADP+ <=> UDP-N-acetyl-3-(1-carboxyvinyl)-D-glucosamine + NADPH + H+ (R03192, EC 1.3.1.98). Catalysed by UDP-N-acetylmuramate dehydrogenase: murB.

## dTDP-L-Rha biosynthesis, Glc-1P => dTDP-L-Rha (module M00793, complete in this genome)
1) D-Glucose 1-phosphate => dTDP-glucose. dTTP + D-Glucose 1-phosphate <=> Diphosphate + dTDP-glucose (R02328, EC 2.7.7.24). Catalysed by glucose-1-phosphate thymidylyltransferase: rmlA (BLTE_21320).
2) dTDP-glucose => dTDP-4-oxo-6-deoxy-D-glucose. dTDP-glucose <=> dTDP-4-oxo-6-deoxy-D-glucose + H2O (R06513, EC 4.2.1.46). Catalysed by dTDP-glucose 4,6-dehydratase: rffG (BLTE_24730).
3) dTDP-4-oxo-6-deoxy-D-glucose <=> dTDP-4-dehydro-beta-L-rhamnose (R06514, EC 5.1.3.13). Catalysed by dTDP-4-dehydrorhamnose 3,5-epimerase: rfbC (BLTE_13780).
4) dTDP-4-dehydro-beta-L-rhamnose => dTDP-L-rhamnose. dTDP-L-rhamnose + NADP+ <=> dTDP-4-dehydro-beta-L-rhamnose + NADPH + H+ (R02777, EC 1.1.1.133). Catalysed by dTDP-4-dehydrorhamnose reductase: BLTE_13790.

## UDP-Glc biosynthesis, Glc => UDP-Glc (module M00549, complete in this genome)
1) alpha-D-Glucose => alpha-D-Glucose 6-phosphate. ATP + alpha-D-Glucose <=> ADP + alpha-D-Glucose 6-phosphate (R01786, EC 2.7.1.2). Catalysed by glucokinase: glk (BLTE_01930).
2) alpha-D-Glucose 6-phosphate => D-Glucose 1-phosphate. D-Glucose 1-phosphate <=> alpha-D-Glucose 6-phosphate (R00959, EC 5.4.2.2). Catalysed by phosphoglucomutase: BLTE_35180; phosphomannomutase / phosphoglucomutase: BLTE_35200.
3) D-Glucose 1-phosphate => UDP-glucose. UTP + D-Glucose 1-phosphate <=> Diphosphate + UDP-glucose (R00289, EC 2.7.7.9). Catalysed by UTP--glucose-1-phosphate uridylyltransferase: exoN2 (BLTE_22570).

## GDP-Man biosynthesis, Fru-6P => GDP-Man (module M01000, complete in this genome)
1) D-Fructose 6-phosphate <=> D-Mannose 6-phosphate. D-Mannose 6-phosphate <=> D-Fructose 6-phosphate (R00772, EC 5.3.1.8). Catalysed by mannose-1-phosphate guanylyltransferase / mannose-6-phosphate isomerase: manC_1 (BLTE_18290), manC_2 (BLTE_22730).
2) D-Mannose 6-phosphate <=> D-Mannose 1-phosphate (R01818, EC 5.4.2.8). Catalysed by phosphomannomutase / phosphoglucomutase: BLTE_35200.
3) D-Mannose 1-phosphate => GDP-mannose. GTP + D-Mannose 1-phosphate <=> Diphosphate + GDP-mannose (R00885, EC 2.7.7.13). Catalysed by mannose-1-phosphate guanylyltransferase / mannose-6-phosphate isomerase: manC_1, manC_2.

## GDP-D-Rha biosynthesis, GDP-Man => GDP-D-Rha (module M01018, complete in this genome)
1) GDP-mannose => GDP-4-dehydro-6-deoxy-D-mannose. GDP-mannose <=> GDP-4-dehydro-6-deoxy-D-mannose + H2O (R00888, EC 4.2.1.47). Catalysed by GDPmannose 4,6-dehydratase: gmd_1 (BLTE_18260), gmd_2 (BLTE_25510).
2) GDP-4-dehydro-6-deoxy-D-mannose => GDP-6-deoxy-D-mannose. GDP-6-deoxy-D-mannose + NAD+ <=> GDP-4-dehydro-6-deoxy-D-mannose + NADH + H+ (R03397, EC 1.1.1.281). Catalysed by GDP-4-dehydro-6-deoxy-D-mannose reductase: rmd (BLTE_16230). Alternatively: GDP-6-deoxy-D-mannose + NADP+ <=> GDP-4-dehydro-6-deoxy-D-mannose + NADPH + H+ (R03399, EC 1.1.1.281). Catalysed by GDP-4-dehydro-6-deoxy-D-mannose reductase: rmd.

## UDP-GlcA/GalA biosynthesis, UDP-Glc => UDP-GlcA => UDP-GalA (module M00999, complete in this genome)
1) UDP-glucose => UDP-glucuronate. UDP-glucose + H2O + 2 NAD+ <=> UDP-glucuronate + 2 NADH + 2 H+ (R00286, EC 1.1.1.22). Catalysed by UDPglucose 6-dehydrogenase: ugdH (BLTE_35140).
2) UDP-glucuronate <=> UDP-D-galacturonate (R01385, EC 5.1.3.6). Catalysed by UDP-glucuronate 4-epimerase: uge (BLTE_27300).

## CMP-KDO biosynthesis, ribulose-5P => CMP-KDO (module M00063, partly present)
1) D-Ribulose 5-phosphate => D-Arabinose 5-phosphate. D-Arabinose 5-phosphate <=> D-Ribulose 5-phosphate (R01530, EC 5.3.1.13). Catalysed by arabinose-5-phosphate isomerase: BLTE_22600.
2) D-Arabinose 5-phosphate => 3-Deoxy-D-manno-octulosonate 8-phosphate. 3-Deoxy-D-manno-octulosonate 8-phosphate + Orthophosphate <=> Phosphoenolpyruvate + D-Arabinose 5-phosphate + H2O (R03254, EC 2.5.1.55). Catalysed by 2-dehydro-3-deoxyphosphooctonate aldolase (KDO 8-P synthase): kdsA (BLTE_18750).
3) 3-Deoxy-D-manno-octulosonate 8-phosphate => 3-Deoxy-D-manno-octulosonate. Reaction R03350. No gene is listed for this step.
4) 3-Deoxy-D-manno-octulosonate => CMP-3-deoxy-D-manno-octulosonate. CTP + 3-Deoxy-D-manno-octulosonate <=> Diphosphate + CMP-3-deoxy-D-manno-octulosonate (R03351, EC 2.7.7.38). Catalysed by 3-deoxy-manno-octulosonate cytidylyltransferase (CMP-KDO synthetase): kdsB (BLTE_35430).

## UDP-MurNAc biosynthesis, anhMurNAc => UDP-MurNAc (module M00996, partly present)
1) 1,6-Anhydro-N-acetyl-beta-muramate => N-Acetylmuramic acid 6-phosphate. ATP + 1,6-Anhydro-N-acetyl-beta-muramate + H2O <=> ADP + N-Acetylmuramic acid 6-phosphate (R12755, EC 2.7.1.170). Catalysed by anhydro-N-acetylmuramic acid kinase: anmK (BLTE_19340).
2) N-Acetylmuramic acid 6-phosphate => N-Acetylmuramate. Reaction R11785. No gene is listed for this step.
3) N-Acetylmuramate => N-Acetylmuramic acid alpha-1-phosphate. N-Acetylmuramate + ATP <=> N-Acetylmuramic acid alpha-1-phosphate + ADP (R11024, EC 2.7.1.221). Catalysed by N-acetylmuramate 1-kinase: BLTE_31840.
4) N-Acetylmuramic acid alpha-1-phosphate => UDP-N-acetylmuramate. N-Acetylmuramic acid alpha-1-phosphate + UTP <=> UDP-N-acetylmuramate + Diphosphate (R11025, EC 2.7.7.99). Catalysed by N-acetyl-alpha-D-muramate 1-phosphate uridylyltransferase: galF (BLTE_31850).

## UDP-GalNAcA biosynthesis, UDP-GlcNAc => UDP-GalNAcA (module M01036, partly present)
1) UDP-N-acetyl-alpha-D-glucosamine => UDP-N-acetyl-2-amino-2-deoxy-D-glucuronate. UDP-N-acetyl-alpha-D-glucosamine + 2 NAD+ + H2O <=> UDP-N-acetyl-2-amino-2-deoxy-D-glucuronate + 2 NADH + 2 H+ (R00421, EC 1.1.1.136). Catalysed by UDP-N-acetyl-D-glucosamine/UDP-N-acetyl-D-galactosamine dehydrogenase: capL (BLTE_27340).
2) UDP-N-acetyl-2-amino-2-deoxy-D-glucuronate <=> UDP-N-acetyl-D-galactosaminuronic acid. Reaction R08706. No gene is listed for this step.
3) From the substrate of step 1: UDP-N-acetyl-alpha-D-glucosamine <=> UDP-N-acetyl-D-galactosamine. Reaction R00418. No gene is listed for this step.
4) UDP-N-acetyl-D-galactosamine => UDP-N-acetyl-D-galactosaminuronic acid. UDP-N-acetyl-D-galactosamine + 2 NAD+ + H2O <=> UDP-N-acetyl-D-galactosaminuronic acid + 2 NADH + 2 H+ (R06894, EC 1.1.1.-). Catalysed by UDP-N-acetyl-D-glucosamine/UDP-N-acetyl-D-galactosamine dehydrogenase: capL.

## Further reactions
* UDP-N-acetyl-alpha-D-glucosamine => UDP-2-acetamido-2,6-dideoxy-beta-L-arabino-hexos-4-ulose. UDP-N-acetyl-alpha-D-glucosamine <=> UDP-2-acetamido-2,6-dideoxy-beta-L-arabino-hexos-4-ulose + H2O (R09697, EC 4.2.1.115). Catalysed by UDP-N-acetylglucosamine 4,6-dehydratase: BLTE_00520.
* UDP-2-acetamido-2-deoxy-alpha-D-ribo-hex-3-uluronate => UDP-2-acetamido-3-amino-2,3-dideoxy-alpha-D-glucuronate. UDP-2-acetamido-2-deoxy-alpha-D-ribo-hex-3-uluronate + L-Glutamate <=> UDP-2-acetamido-3-amino-2,3-dideoxy-alpha-D-glucuronate + 2-Oxoglutarate (R10141, EC 2.6.1.98). Catalysed by UDP-2-acetamido-2-deoxy-ribo-hexuluronate aminotransferase: BLTE_28760.
* GDP-4-dehydro-6-deoxy-D-mannose => GDP-L-fucose. GDP-L-fucose + NADP+ <=> GDP-4-dehydro-6-deoxy-D-mannose + NADPH + H+ (R05692, EC 1.1.1.271). Catalysed by GDP-L-fucose synthase: fcl_1 (BLTE_18270), fcl_2 (BLTE_25500).
* UDP-glucose <=> UDP-alpha-D-galactose (R00291, EC 5.1.3.2). Catalysed by UDP-glucose 4-epimerase: BLTE_16060.
* D-Glucose 1-phosphate => ADP-glucose. ATP + D-Glucose 1-phosphate <=> Diphosphate + ADP-glucose (R00948, EC 2.7.7.27). Catalysed by glucose-1-phosphate adenylyltransferase: glgC (BLTE_33300).
* alpha-D-Glucose 6-phosphate <=> D-Fructose 6-phosphate (R13199, EC 5.3.1.9). Catalysed by glucose-6-phosphate isomerase: BLTE_25160.
* N-Acetyl-D-glucosamine => N-Acetyl-alpha-D-glucosamine 1-phosphate. N-Acetyl-D-glucosamine + ATP <=> N-Acetyl-alpha-D-glucosamine 1-phosphate + ADP (R08968, EC 2.7.1.162, 2.7.1.-). Catalysed by N-acetylmuramate 1-kinase: BLTE_31840.

## Modules complete in this genome
* UDP-Glc biosynthesis, Glc => UDP-Glc (M00549)
* dTDP-L-Rha biosynthesis, Glc-1P => dTDP-L-Rha (M00793)
* UDP-GlcNAc biosynthesis, prokaryotes, Fru-6P => UDP-GlcNAc (M00909)
* UDP-MurNAc biosynthesis, Fru-6P => UDP-MurNAc (M00995)
* GDP-L-Fuc biosynthesis, GDP-Man => GDP-L-Fuc (M01016)
* UDP-GlcA/GalA biosynthesis, UDP-Glc => UDP-GlcA => UDP-GalA (M00999)
* GDP-Man biosynthesis, Fru-6P => GDP-Man (M01000)
* GDP-D-Rha biosynthesis, GDP-Man => GDP-D-Rha (M01018)
